Pathway: Metabolic pathways - Agromyces archimandritae (part 3 of 7)
KEGG pathway aarc01100
Organism: Agromyces archimandritae (Prokaryotes > Bacteria > Actinomycetota > Agromyces)
Derived from the reference map by orthology, which does not show that the pathway is active here.

## GDP-L-Fuc biosynthesis, GDP-Man => GDP-L-Fuc (module M01016, complete in this genome)
1) GDP-mannose <=> GDP-4-dehydro-6-deoxy-D-mannose. GDP-mannose <=> GDP-4-dehydro-6-deoxy-D-mannose + H2O (R00888, EC 4.2.1.47). Catalysed by GDPmannose 4,6-dehydratase: gmd (G127AT_04195).
2) GDP-4-dehydro-6-deoxy-D-mannose <=> GDP-L-fucose. GDP-L-fucose + NADP+ <=> GDP-4-dehydro-6-deoxy-D-mannose + NADPH + H+ (R05692, EC 1.1.1.271). Catalysed by GDP-L-fucose synthase: G127AT_04190.

## Histidine biosynthesis, PRPP => histidine (module M00026, partly present)
1) 5-Phospho-alpha-D-ribose 1-diphosphate <=> 1-(5-Phospho-D-ribosyl)-ATP. 1-(5-Phospho-D-ribosyl)-ATP + Diphosphate <=> ATP + 5-Phospho-alpha-D-ribose 1-diphosphate (R01071, EC 2.4.2.17). Catalysed by ATP phosphoribosyltransferase: G127AT_15510.
2) 1-(5-Phospho-D-ribosyl)-ATP <=> Phosphoribosyl-AMP. 1-(5-Phospho-D-ribosyl)-ATP + H2O <=> Phosphoribosyl-AMP + Diphosphate (R04035, EC 3.6.1.31). Catalysed by phosphoribosyl-ATP pyrophosphohydrolase: G127AT_15505.
3) Phosphoribosyl-AMP <=> 5-(5-Phospho-D-ribosylaminoformimino)-1-(5-phosphoribosyl)-imidazole-4-carboxamide. Reaction R04037. No gene is listed for this step.
4) 5-(5-Phospho-D-ribosylaminoformimino)-1-(5-phosphoribosyl)-imidazole-4-carboxamide <=> N-(5'-Phospho-D-1'-ribulosylformimino)-5-amino-1-(5''-phospho-D-ribosyl)-4-imidazolecarboxamide (R04640, EC 5.3.1.16). Catalysed by phosphoribosyl isomerase A: priA (G127AT_01830).
5) N-(5'-Phospho-D-1'-ribulosylformimino)-5-amino-1-(5''-phospho-D-ribosyl)-4-imidazolecarboxamide <=> D-erythro-1-(Imidazol-4-yl)glycerol 3-phosphate. N-(5'-Phospho-D-1'-ribulosylformimino)-5-amino-1-(5''-phospho-D-ribosyl)-4-imidazolecarboxamide + L-Glutamine <=> D-erythro-1-(Imidazol-4-yl)glycerol 3-phosphate + 1-(5'-Phosphoribosyl)-5-amino-4-imidazolecarboxamide + L-Glutamate (R04558, EC 4.3.2.10). Catalysed by imidazole glycerol-phosphate synthase subunit HisF: hisF (G127AT_15515); imidazole glycerol-phosphate synthase subunit HisH: hisH (G127AT_01835).
6) D-erythro-1-(Imidazol-4-yl)glycerol 3-phosphate <=> 3-(Imidazol-4-yl)-2-oxopropyl phosphate. D-erythro-1-(Imidazol-4-yl)glycerol 3-phosphate <=> 3-(Imidazol-4-yl)-2-oxopropyl phosphate + H2O (R03457, EC 4.2.1.19). Catalysed by imidazoleglycerol-phosphate dehydratase: hisB (G127AT_01840).
7) 3-(Imidazol-4-yl)-2-oxopropyl phosphate <=> L-Histidinol phosphate. L-Histidinol phosphate + 2-Oxoglutarate <=> 3-(Imidazol-4-yl)-2-oxopropyl phosphate + L-Glutamate (R03243, EC 2.6.1.9). Catalysed by histidinol-phosphate aminotransferase: G127AT_01845, G127AT_07925.
8) L-Histidinol phosphate <=> L-Histidinol. L-Histidinol phosphate + H2O <=> L-Histidinol + Orthophosphate (R03013, EC 3.1.3.15). Catalysed by histidinol-phosphatase: G127AT_13825.
9) L-Histidinol <=> L-Histidinal. L-Histidinol + NAD+ <=> L-Histidinal + NADH + H+ (R03012, EC 1.1.1.23). Catalysed by histidinol dehydrogenase: hisD (G127AT_01120).
10) L-Histidinal <=> L-Histidine. L-Histidinal + H2O + NAD+ <=> L-Histidine + NADH + H+ (R01163, EC 1.1.1.23). Catalysed by histidinol dehydrogenase: hisD.

## Heme biosynthesis, plants and bacteria, glutamate => heme (module M00121, partly present)
1) L-Glutamate <=> L-Glutamyl-tRNA(Glu). tRNA(Glu) + L-Glutamate + ATP <=> L-Glutamyl-tRNA(Glu) + Diphosphate + AMP (R05578, EC 6.1.1.17). Catalysed by glutamyl-tRNA synthetase: G127AT_13980.
2) L-Glutamyl-tRNA(Glu) <=> (S)-4-Amino-5-oxopentanoate. L-Glutamyl-tRNA(Glu) + NADPH + H+ <=> (S)-4-Amino-5-oxopentanoate + tRNA(Glu) + NADP+ (R04109, EC 1.2.1.70). Catalysed by glutamyl-tRNA reductase: G127AT_08640.
3) (S)-4-Amino-5-oxopentanoate <=> 5-Aminolevulinate. 5-Aminolevulinate <=> (S)-4-Amino-5-oxopentanoate (R02272, EC 5.4.3.8). Catalysed by glutamate-1-semialdehyde 2,1-aminomutase: hemL (G127AT_08700).
4) 5-Aminolevulinate <=> Porphobilinogen. 2 5-Aminolevulinate <=> Porphobilinogen + 2 H2O (R00036, EC 4.2.1.24). Catalysed by porphobilinogen synthase: hemB (G127AT_08695).
5) Porphobilinogen <=> Hydroxymethylbilane. 4 Porphobilinogen + H2O <=> Hydroxymethylbilane + 4 Ammonia (R00084, EC 2.5.1.61). Catalysed by hydroxymethylbilane synthase: hemC (G127AT_08685).
6) Hydroxymethylbilane <=> Uroporphyrinogen III. Hydroxymethylbilane <=> Uroporphyrinogen III + H2O (R03165, EC 4.2.1.75). Catalysed by uroporphyrinogen-III synthase: G127AT_14625.
7) Uroporphyrinogen III <=> Coproporphyrinogen III. Uroporphyrinogen III <=> Coproporphyrinogen III + 4 CO2 (R03197, EC 4.1.1.37). Catalysed by uroporphyrinogen decarboxylase: hemE (G127AT_08645).
8) Coproporphyrinogen III <=> Protoporphyrinogen IX. Reaction R03220 or R06895. No gene is listed for this step.
9) Protoporphyrinogen IX <=> Protoporphyrin. Protoporphyrinogen IX + 3 Oxygen <=> Protoporphyrin + 3 Hydrogen peroxide (R03222, EC 1.3.3.4). Catalysed by protoporphyrinogen/coproporphyrinogen III oxidase: G127AT_08635, hemG (G127AT_08650).
10) Protoporphyrin <=> Heme. Protoporphyrin + Fe2+ <=> Heme + 2 H+ (R00310, EC 4.98.1.1). Catalysed by protoporphyrin/coproporphyrin ferrochelatase: G127AT_08680.

## Phenylacetate degradation, phenylaxetate => acetyl-CoA/succinyl-CoA (module M00878, partly present)
1) Phenylacetic acid <=> Phenylacetyl-CoA. ATP + Phenylacetic acid + CoA <=> AMP + Diphosphate + Phenylacetyl-CoA (R02539, EC 6.2.1.30). Catalysed by phenylacetate-CoA ligase: paaF (G127AT_05850).
2) Phenylacetyl-CoA <=> 2-(1,2-Epoxy-1,2-dihydrophenyl)acetyl-CoA. Phenylacetyl-CoA + Oxygen + NADPH + H+ <=> 2-(1,2-Epoxy-1,2-dihydrophenyl)acetyl-CoA + H2O + NADP+ (R09838, EC 1.14.13.149). Catalysed by ring-1,2-phenylacetyl-CoA epoxidase subunit PaaA: paaA (G127AT_05840); ring-1,2-phenylacetyl-CoA epoxidase subunit PaaB: paaB (G127AT_05835); ring-1,2-phenylacetyl-CoA epoxidase subunit PaaC: paaC (G127AT_05830); ring-1,2-phenylacetyl-CoA epoxidase subunit PaaD: paaJ (G127AT_05825); ring-1,2-phenylacetyl-CoA epoxidase subunit PaaE: paaK (G127AT_05820).
3) 2-(1,2-Epoxy-1,2-dihydrophenyl)acetyl-CoA <=> 2-Oxepin-2(3H)-ylideneacetyl-CoA (R09837, EC 5.3.3.18). Catalysed by 2-(1,2-epoxy-1,2-dihydrophenyl)acetyl-CoA isomerase: G127AT_06745.
4) 2-Oxepin-2(3H)-ylideneacetyl-CoA <=> 3-Oxo-5,6-dehydrosuberyl-CoA semialdehyde. 2-Oxepin-2(3H)-ylideneacetyl-CoA + H2O <=> 3-Oxo-5,6-dehydrosuberyl-CoA semialdehyde (R09836, EC 3.3.2.12). Catalysed by oxepin-CoA hydrolase / 3-oxo-5,6-dehydrosuberyl-CoA semialdehyde dehydrogenase: paaZ (G127AT_05940).
5) 3-Oxo-5,6-dehydrosuberyl-CoA semialdehyde <=> 3-Oxo-5,6-dehydrosuberyl-CoA. 3-Oxo-5,6-dehydrosuberyl-CoA semialdehyde + NADP+ + H2O <=> 3-Oxo-5,6-dehydrosuberyl-CoA + NADPH + H+ (R09820, EC 1.2.1.91). Catalysed by oxepin-CoA hydrolase / 3-oxo-5,6-dehydrosuberyl-CoA semialdehyde dehydrogenase: paaZ.
6) 3-Oxo-5,6-dehydrosuberyl-CoA <=> 5-Carboxy-2-pentenoyl-CoA. 3-Oxo-5,6-dehydrosuberyl-CoA + CoA <=> 5-Carboxy-2-pentenoyl-CoA + Acetyl-CoA (R09839, EC 2.3.1.223). Catalysed by 2-(1,2-epoxy-1,2-dihydrophenyl)acetyl-CoA isomerase: G127AT_06745.
7) 5-Carboxy-2-pentenoyl-CoA <=> (3S)-3-Hydroxyadipyl-CoA. 5-Carboxy-2-pentenoyl-CoA + H2O <=> (3S)-3-Hydroxyadipyl-CoA (R06942, EC 4.2.1.17). Catalysed by 3-hydroxyacyl-CoA dehydrogenase / enoyl-CoA hydratase / 3-hydroxybutyryl-CoA epimerase: G127AT_10745.
8) (3S)-3-Hydroxyadipyl-CoA <=> 3-Oxoadipyl-CoA. (3S)-3-Hydroxyadipyl-CoA + NAD+ <=> 3-Oxoadipyl-CoA + NADH + H+ (R06941, EC 1.1.1.157, 1.1.1.35). Catalysed by 3-hydroxyacyl-CoA dehydrogenase: G127AT_06120; 3-hydroxybutyryl-CoA dehydrogenase: G127AT_05945; 3-hydroxyacyl-CoA dehydrogenase / enoyl-CoA hydratase / 3-hydroxybutyryl-CoA epimerase: G127AT_10745.
9) 3-Oxoadipyl-CoA <=> Succinyl-CoA. Succinyl-CoA + Acetyl-CoA <=> CoA + 3-Oxoadipyl-CoA (R00829, EC 2.3.1.16). Catalysed by acetyl-CoA acyltransferase: G127AT_03750, G127AT_15180.

## Riboflavin biosynthesis, plants and bacteria, GTP => riboflavin/FMN/FAD (module M00125, partly present)
1) GTP <=> 2,5-Diamino-6-(5-phospho-D-ribosylamino)pyrimidin-4(3H)-one. GTP + 4 H2O <=> Formate + 2,5-Diamino-6-(5-phospho-D-ribosylamino)pyrimidin-4(3H)-one + 2 Orthophosphate (R00425, EC 3.5.4.25). Catalysed by 3,4-dihydroxy 2-butanone 4-phosphate synthase / GTP cyclohydrolase II: ribA (G127AT_03680).
2) 2,5-Diamino-6-(5-phospho-D-ribosylamino)pyrimidin-4(3H)-one <=> 5-Amino-6-(5'-phosphoribosylamino)uracil. 2,5-Diamino-6-(5-phospho-D-ribosylamino)pyrimidin-4(3H)-one + H2O <=> 5-Amino-6-(5'-phosphoribosylamino)uracil + Ammonia (R03459, EC 3.5.4.26). Catalysed by diaminohydroxyphosphoribosylaminopyrimidine deaminase / 5-amino-6-(5-phosphoribosylamino)uracil reductase: ribD (G127AT_03670).
3) 5-Amino-6-(5'-phosphoribosylamino)uracil <=> 5-Amino-6-(5'-phospho-D-ribitylamino)uracil. 5-Amino-6-(5'-phospho-D-ribitylamino)uracil + NADP+ <=> 5-Amino-6-(5'-phosphoribosylamino)uracil + NADPH + H+ (R03458, EC 1.1.1.193). Catalysed by diaminohydroxyphosphoribosylaminopyrimidine deaminase / 5-amino-6-(5-phosphoribosylamino)uracil reductase: ribD.
4) 5-Amino-6-(5'-phospho-D-ribitylamino)uracil <=> 5-Amino-6-(1-D-ribitylamino)uracil. Reaction R07280. No gene is listed for this step.
5) New starting compound: D-Ribulose 5-phosphate <=> L-3,4-Dihydroxybutan-2-one 4-phosphate. D-Ribulose 5-phosphate <=> L-3,4-Dihydroxybutan-2-one 4-phosphate + Formate (R07281, EC 4.1.99.12). Catalysed by 3,4-dihydroxy 2-butanone 4-phosphate synthase / GTP cyclohydrolase II: ribA.
6) 5-Amino-6-(1-D-ribitylamino)uracil + L-3,4-Dihydroxybutan-2-one 4-phosphate <=> 6,7-Dimethyl-8-(D-ribityl)lumazine. 5-Amino-6-(1-D-ribitylamino)uracil + L-3,4-Dihydroxybutan-2-one 4-phosphate <=> 6,7-Dimethyl-8-(D-ribityl)lumazine + 2 H2O + Orthophosphate (R04457, EC 2.5.1.78). Catalysed by 6,7-dimethyl-8-ribityllumazine synthase: G127AT_03685.
7) 6,7-Dimethyl-8-(D-ribityl)lumazine <=> Riboflavin. 2 6,7-Dimethyl-8-(D-ribityl)lumazine <=> Riboflavin + 5-Amino-6-(1-D-ribitylamino)uracil (R00066, EC 2.5.1.9). Catalysed by riboflavin synthase: G127AT_03675.
8) Riboflavin <=> FMN. ATP + Riboflavin <=> ADP + FMN (R00549, EC 2.7.1.26). Catalysed by riboflavin kinase / FMN adenylyltransferase: G127AT_02355.
9) FMN <=> FAD. ATP + FMN <=> Diphosphate + FAD (R00161, EC 2.7.7.2). Catalysed by riboflavin kinase / FMN adenylyltransferase: G127AT_02355.

## Heme biosynthesis, bacteria, glutamyl-tRNA => coproporphyrin III => heme (module M00926, partly present)
1) L-Glutamyl-tRNA(Glu) <=> (S)-4-Amino-5-oxopentanoate. Reaction R04109 (G127AT_08640), as in step 2 of module M00121.
2) (S)-4-Amino-5-oxopentanoate <=> 5-Aminolevulinate. Reaction R02272 (hemL), as in step 3 of module M00121.
3) 5-Aminolevulinate <=> Porphobilinogen. Reaction R00036 (hemB), as in step 4 of module M00121.
4) Porphobilinogen <=> Hydroxymethylbilane. Reaction R00084 (hemC), as in step 5 of module M00121.
5) Hydroxymethylbilane <=> Uroporphyrinogen III. Reaction R03165 (G127AT_14625), as in step 6 of module M00121.
6) Uroporphyrinogen III <=> Coproporphyrinogen III. Reaction R03197 (hemE), as in step 7 of module M00121.
7) Coproporphyrinogen III <=> Coproporphyrin III. Coproporphyrinogen III + 3 Oxygen <=> Coproporphyrin III + 3 Hydrogen peroxide (R04178, EC 1.3.3.15). Catalysed by protoporphyrinogen/coproporphyrinogen III oxidase: G127AT_08635, hemG.
8) Coproporphyrin III <=> Fe-coproporphyrin III. Fe-coproporphyrin III + 2 H+ <=> Coproporphyrin III + Fe2+ (R11329, EC 4.99.1.9). Catalysed by protoporphyrin/coproporphyrin ferrochelatase: G127AT_08680.
9) Fe-coproporphyrin III <=> Heme. Reaction R11522. No gene is listed for this step.

## Leucine degradation, leucine => acetoacetate + acetyl-CoA (module M00036, partly present)
1) L-Leucine <=> 4-Methyl-2-oxopentanoate. L-Leucine + 2-Oxoglutarate <=> 4-Methyl-2-oxopentanoate + L-Glutamate (R01090, EC 2.6.1.42). Catalysed by branched-chain amino acid aminotransferase: G127AT_13960.
2) 4-Methyl-2-oxopentanoate + Enzyme N6-(lipoyl)lysine => [Dihydrolipoyllysine-residue (2-methylpropanoyl)transferase] S-(3-methylbutanoyl)dihydrolipoyllysine. 4-Methyl-2-oxopentanoate + Thiamin diphosphate <=> 3-Methyl-1-hydroxybutyl-ThPP + CO2 (R07601, EC 1.2.4.4). Catalysed by 2-oxoisovalerate dehydrogenase E1 component subunit alpha: pdhA (G127AT_00115), pdhA (G127AT_02065), G127AT_07930; 2-oxoisovalerate dehydrogenase E1 component subunit beta: G127AT_00110, G127AT_02060, G127AT_07935. Then: 3-Methyl-1-hydroxybutyl-ThPP + Enzyme N6-(lipoyl)lysine <=> [Dihydrolipoyllysine-residue (2-methylpropanoyl)transferase] S-(3-methylbutanoyl)dihydrolipoyllysine + Thiamin diphosphate (R07602, EC 1.2.4.4). Catalysed by 2-oxoisovalerate dehydrogenase E1 component subunit alpha: pdhA, G127AT_07930; 2-oxoisovalerate dehydrogenase E1 component subunit beta: G127AT_00110, G127AT_02060, G127AT_07935.
3) [Dihydrolipoyllysine-residue (2-methylpropanoyl)transferase] S-(3-methylbutanoyl)dihydrolipoyllysine <=> 3-Methylbutanoyl-CoA + Enzyme N6-(dihydrolipoyl)lysine. 3-Methylbutanoyl-CoA + Enzyme N6-(dihydrolipoyl)lysine <=> CoA + [Dihydrolipoyllysine-residue (2-methylpropanoyl)transferase] S-(3-methylbutanoyl)dihydrolipoyllysine (R04097, EC 2.3.1.168). Catalysed by 2-oxoisovalerate dehydrogenase E2 component (dihydrolipoyl transacylase): G127AT_00105, G127AT_02055.
4) Enzyme N6-(dihydrolipoyl)lysine <=> Enzyme N6-(lipoyl)lysine. Reaction R07618 (lpdA), as in step 6 of module M00009.
5) From the product of step 3: 3-Methylbutanoyl-CoA <=> 3-Methylcrotonyl-CoA. 3-Methylbutanoyl-CoA + FAD <=> 3-Methylcrotonyl-CoA + FADH2 (R04095, EC 1.3.8.7). Catalysed by acyl-CoA dehydrogenase: G127AT_04285, G127AT_07380, G127AT_07510, G127AT_10730.
6) 3-Methylcrotonyl-CoA <=> 3-Methylglutaconyl-CoA. ATP + 3-Methylcrotonyl-CoA + HCO3- <=> ADP + Orthophosphate + 3-Methylglutaconyl-CoA (R04138, EC 6.4.1.4). Catalysed by 3-methylcrotonyl-CoA carboxylase alpha subunit: G127AT_02035; 3-methylcrotonyl-CoA carboxylase beta subunit: G127AT_02040.
7) 3-Methylglutaconyl-CoA <=> (S)-3-Hydroxy-3-methylglutaryl-CoA. Reaction R02085. No gene is listed for this step.
8) (S)-3-Hydroxy-3-methylglutaryl-CoA <=> Acetoacetate. Reaction R01360. No gene is listed for this step.

## Menaquinone biosynthesis, chorismate (+ polyprenyl-PP) => menaquinol (module M00116, partly present)
1) Chorismate <=> Isochorismate (R01717, EC 5.4.4.2). Catalysed by menaquinone-specific isochorismate synthase: G127AT_09790.
2) Isochorismate <=> 2-Succinyl-5-enolpyruvyl-6-hydroxy-3-cyclohexene-1-carboxylate. Isochorismate + 2-Oxoglutarate <=> 2-Succinyl-5-enolpyruvyl-6-hydroxy-3-cyclohexene-1-carboxylate + CO2 (R08165, EC 2.2.1.9). Catalysed by 2-succinyl-5-enolpyruvyl-6-hydroxy-3-cyclohexene-1-carboxylate synthase: menD (G127AT_09780).
3) 2-Succinyl-5-enolpyruvyl-6-hydroxy-3-cyclohexene-1-carboxylate <=> (1R,6R)-6-Hydroxy-2-succinylcyclohexa-2,4-diene-1-carboxylate. Reaction R08166. No gene is listed for this step.
4) (1R,6R)-6-Hydroxy-2-succinylcyclohexa-2,4-diene-1-carboxylate <=> 2-Succinylbenzoate. 2-Succinylbenzoate + H2O <=> (1R,6R)-6-Hydroxy-2-succinylcyclohexa-2,4-diene-1-carboxylate (R04031, EC 4.2.1.113). Catalysed by o-succinylbenzoate synthase: menC (G127AT_06895), G127AT_09730.
5) 2-Succinylbenzoate <=> 2-Succinylbenzoyl-CoA. ATP + 2-Succinylbenzoate + CoA <=> AMP + Diphosphate + 2-Succinylbenzoyl-CoA (R04030, EC 6.2.1.26). Catalysed by o-succinylbenzoate---CoA ligase: G127AT_09755.
6) 2-Succinylbenzoyl-CoA <=> 1,4-Dihydroxy-2-naphthoyl-CoA. 2-Succinylbenzoyl-CoA <=> 1,4-Dihydroxy-2-naphthoyl-CoA + H2O (R07263, EC 4.1.3.36). Catalysed by naphthoate synthase: G127AT_09750.
7) 1,4-Dihydroxy-2-naphthoyl-CoA <=> 1,4-Dihydroxy-2-naphthoate. Reaction R07262. No gene is listed for this step.
8) 1,4-Dihydroxy-2-naphthoate + all-trans-Polyprenyl diphosphate <=> Demethylmenaquinol. all-trans-Polyprenyl diphosphate + 1,4-Dihydroxy-2-naphthoate <=> Demethylmenaquinol + Diphosphate + CO2 (R10757, EC 2.5.1.74). Catalysed by 1,4-dihydroxy-2-naphthoate polyprenyltransferase: G127AT_09765.
9) Demethylmenaquinol <=> Menaquinol. Demethylmenaquinol + S-Adenosyl-L-methionine <=> Menaquinol + S-Adenosyl-L-homocysteine (R09736, EC 2.1.1.163). Catalysed by demethylmenaquinone methyltransferase / 2-methoxy-6-polyprenyl-1,4-benzoquinol methylase: G127AT_09795.

## Shikimate pathway, phosphoenolpyruvate + erythrose-4P => chorismate (module M00022, partly present)
1) Phosphoenolpyruvate + D-Erythrose 4-phosphate <=> 2-Dehydro-3-deoxy-D-arabino-heptonate 7-phosphate. Phosphoenolpyruvate + D-Erythrose 4-phosphate + H2O <=> 2-Dehydro-3-deoxy-D-arabino-heptonate 7-phosphate + Orthophosphate (R01826, EC 2.5.1.54). Catalysed by 3-deoxy-7-phosphoheptulonate synthase: G127AT_01250.
2) 2-Dehydro-3-deoxy-D-arabino-heptonate 7-phosphate <=> 3-Dehydroquinate. 2-Dehydro-3-deoxy-D-arabino-heptonate 7-phosphate <=> 3-Dehydroquinate + Orthophosphate (R03083, EC 4.2.3.4). Catalysed by 3-dehydroquinate synthase: G127AT_15385.
3) 3-Dehydroquinate <=> 3-Dehydroshikimate. 3-Dehydroquinate <=> 3-Dehydroshikimate + H2O (R03084, EC 4.2.1.10). Catalysed by 3-dehydroquinate dehydratase II: aroQ (G127AT_09230), G127AT_15390.
4) 3-Dehydroshikimate <=> Shikimate. Reaction R02413. No gene is listed for this step.
5) Shikimate <=> Shikimate 3-phosphate. ATP + Shikimate <=> ADP + Shikimate 3-phosphate (R02412, EC 2.7.1.71). Catalysed by shikimate kinase: G127AT_15380.
6) Shikimate 3-phosphate <=> 5-O-(1-Carboxyvinyl)-3-phosphoshikimate. Phosphoenolpyruvate + Shikimate 3-phosphate <=> Orthophosphate + 5-O-(1-Carboxyvinyl)-3-phosphoshikimate (R03460, EC 2.5.1.19). Catalysed by 3-phosphoshikimate 1-carboxyvinyltransferase: aroA (G127AT_03010).
7) 5-O-(1-Carboxyvinyl)-3-phosphoshikimate <=> Chorismate. 5-O-(1-Carboxyvinyl)-3-phosphoshikimate <=> Chorismate + Orthophosphate (R01714, EC 4.2.3.5). Catalysed by chorismate synthase: aroC (G127AT_15375).

## Tryptophan biosynthesis, chorismate => tryptophan (module M00023, partly present)
1) Chorismate <=> Anthranilate. Chorismate + Ammonia <=> Anthranilate + Pyruvate + H2O (R00985, EC 4.1.3.27). Catalysed by anthranilate synthase component I: G127AT_15520. Alternatively: Chorismate + L-Glutamine <=> Anthranilate + Pyruvate + L-Glutamate (R00986, EC 4.1.3.27). Catalysed by anthranilate synthase component I: G127AT_15520.
2) Anthranilate <=> N-(5-Phospho-D-ribosyl)anthranilate. N-(5-Phospho-D-ribosyl)anthranilate + Diphosphate <=> Anthranilate + 5-Phospho-alpha-D-ribose 1-diphosphate (R01073, EC 2.4.2.18). Catalysed by anthranilate phosphoribosyltransferase: trpD (G127AT_00505).
3) N-(5-Phospho-D-ribosyl)anthranilate <=> 1-(2-Carboxyphenylamino)-1-deoxy-D-ribulose 5-phosphate (R03509, EC 5.3.1.24). Catalysed by phosphoribosyl isomerase A: priA.
4) 1-(2-Carboxyphenylamino)-1-deoxy-D-ribulose 5-phosphate <=> Indoleglycerol phosphate. 1-(2-Carboxyphenylamino)-1-deoxy-D-ribulose 5-phosphate <=> Indoleglycerol phosphate + CO2 + H2O (R03508, EC 4.1.1.48). Catalysed by indole-3-glycerol phosphate synthase: trpC (G127AT_15535).
5) Indoleglycerol phosphate <=> L-Tryptophan. L-Serine + Indoleglycerol phosphate <=> L-Tryptophan + D-Glyceraldehyde 3-phosphate + H2O (R02722, EC 4.2.1.20). Catalysed by tryptophan synthase alpha chain: G127AT_15545; tryptophan synthase beta chain: trpB (G127AT_15540).

## C5 isoprenoid biosynthesis, non-mevalonate pathway (module M00096, partly present)
1) D-Glyceraldehyde 3-phosphate + Pyruvate <=> 1-Deoxy-D-xylulose 5-phosphate. Pyruvate + D-Glyceraldehyde 3-phosphate <=> 1-Deoxy-D-xylulose 5-phosphate + CO2 (R05636, EC 2.2.1.7). Catalysed by 1-deoxy-D-xylulose-5-phosphate synthase: G127AT_15170.
2) 1-Deoxy-D-xylulose 5-phosphate <=> 2-C-Methyl-D-erythritol 4-phosphate. 2-C-Methyl-D-erythritol 4-phosphate + NADP+ <=> 1-Deoxy-D-xylulose 5-phosphate + NADPH + H+ (R05688, EC 1.1.1.267). Catalysed by 1-deoxy-D-xylulose-5-phosphate reductoisomerase: G127AT_02520.
3) 2-C-Methyl-D-erythritol 4-phosphate <=> 4-(Cytidine 5'-diphospho)-2-C-methyl-D-erythritol. Reaction R05633. No gene is listed for this step.
4) 4-(Cytidine 5'-diphospho)-2-C-methyl-D-erythritol <=> 2-Phospho-4-(cytidine 5'-diphospho)-2-C-methyl-D-erythritol. 4-(Cytidine 5'-diphospho)-2-C-methyl-D-erythritol + ATP <=> 2-Phospho-4-(cytidine 5'-diphospho)-2-C-methyl-D-erythritol + ADP (R05634, EC 2.7.1.148). Catalysed by 4-diphosphocytidyl-2-C-methyl-D-erythritol kinase: G127AT_12615.
5) 2-Phospho-4-(cytidine 5'-diphospho)-2-C-methyl-D-erythritol <=> 2-C-Methyl-D-erythritol 2,4-cyclodiphosphate. Reaction R05637. No gene is listed for this step.
6) 2-C-Methyl-D-erythritol 2,4-cyclodiphosphate <=> 1-Hydroxy-2-methyl-2-butenyl 4-diphosphate. 2-C-Methyl-D-erythritol 2,4-cyclodiphosphate + 2 Reduced ferredoxin <=> 1-Hydroxy-2-methyl-2-butenyl 4-diphosphate + H2O + 2 Oxidized ferredoxin (R08689, EC 1.17.7.1). Catalysed by (E)-4-hydroxy-3-methylbut-2-enyl-diphosphate synthase: ispG (G127AT_02420). Alternatively: 1-Hydroxy-2-methyl-2-butenyl 4-diphosphate + H2O + Oxidized flavodoxin <=> 2-C-Methyl-D-erythritol 2,4-cyclodiphosphate + Reduced flavodoxin (R10859, EC 1.17.7.3). Catalysed by (E)-4-hydroxy-3-methylbut-2-enyl-diphosphate synthase: ispG.
7) 1-Hydroxy-2-methyl-2-butenyl 4-diphosphate <=> Isopentenyl diphosphate. 1-Hydroxy-2-methyl-2-butenyl 4-diphosphate + 2 Reduced ferredoxin + 2 H+ <=> Isopentenyl diphosphate + 2 Oxidized ferredoxin + H2O (R05884, EC 1.17.7.4). Catalysed by 4-hydroxy-3-methylbut-2-en-1-yl diphosphate reductase: G127AT_12945.
8) Isopentenyl diphosphate <=> Dimethylallyl diphosphate. Reaction R01123. No gene is listed for this step.

## Xylene degradation, xylene => methylbenzoate (module M00537, partly present)
1) p-Xylene <=> 4-Methylbenzyl alcohol. Reaction R05288. No gene is listed for this step.
2) 4-Methylbenzyl alcohol <=> p-Tolualdehyde. 4-Methylbenzyl alcohol + NAD+ <=> p-Tolualdehyde + NADH + H+ (R05282, EC 1.1.1.90). Catalysed by aryl-alcohol dehydrogenase: G127AT_10720.
3) p-Tolualdehyde <=> Toluate. p-Tolualdehyde + NADP+ + H2O <=> Toluate + NADPH + H+ (R05289, EC 1.2.1.28). Catalysed by benzaldehyde dehydrogenase (NAD): G127AT_09550, G127AT_14085, G127AT_14170.
4) New starting compound: o-Xylene <=> 2-Methylbenzyl alcohol. Reaction R05442. No gene is listed for this step.
5) 2-Methylbenzyl alcohol <=> 2-Methylbenzaldehyde. 2-Methylbenzyl alcohol + NAD+ <=> 2-Methylbenzaldehyde + NADH + H+ (R05348, EC 1.1.1.90). Catalysed by aryl-alcohol dehydrogenase: G127AT_10720.
6) 2-Methylbenzaldehyde <=> o-Toluate. 2-Methylbenzaldehyde + NADP+ + H2O <=> o-Toluate + NADPH + H+ (R05663, EC 1.2.1.28). Catalysed by benzaldehyde dehydrogenase (NAD): G127AT_09550, G127AT_14085, G127AT_14170.
7) New starting compound: m-Xylene <=> 3-Methylbenzyl alcohol. Reaction R05443. No gene is listed for this step.
8) 3-Methylbenzyl alcohol <=> 3-Methylbenzaldehyde. 3-Methylbenzyl alcohol + NAD+ <=> 3-Methylbenzaldehyde + NADH + H+ (R05347, EC 1.1.1.90). Catalysed by aryl-alcohol dehydrogenase: G127AT_10720.
9) 3-Methylbenzaldehyde <=> m-Methylbenzoate. 3-Methylbenzaldehyde + NADP+ + H2O <=> m-Methylbenzoate + NADPH + H+ (R05664, EC 1.2.1.28). Catalysed by benzaldehyde dehydrogenase (NAD): G127AT_09550, G127AT_14085, G127AT_14170.

## Pantothenate biosynthesis, valine/L-aspartate => pantothenate (module M00119, partly present)
1) L-Valine <=> 3-Methyl-2-oxobutanoic acid. Reaction R01214 (G127AT_13960), as in step 5 of module M00019.
2) 3-Methyl-2-oxobutanoic acid <=> 2-Dehydropantoate. 5,10-Methylenetetrahydrofolate + 3-Methyl-2-oxobutanoic acid + H2O <=> Tetrahydrofolate + 2-Dehydropantoate (R01226, EC 2.1.2.11). Catalysed by 3-methyl-2-oxobutanoate hydroxymethyltransferase: panB (G127AT_00650).
3) 2-Dehydropantoate <=> (R)-Pantoate. (R)-Pantoate + NADP+ <=> 2-Dehydropantoate + NADPH + H+ (R02472, EC 1.1.1.169). Catalysed by 2-dehydropantoate 2-reductase: G127AT_02375.
4) New starting compound: L-Aspartate <=> beta-Alanine. L-Aspartate <=> beta-Alanine + CO2 (R00489, EC 4.1.1.15). Catalysed by glutamate decarboxylase: G127AT_08100.
5) (R)-Pantoate + beta-Alanine <=> Pantothenate. ATP + (R)-Pantoate + beta-Alanine <=> AMP + Diphosphate + Pantothenate (R02473, EC 6.3.2.1). Catalysed by pantoate--beta-alanine ligase: G127AT_04940.

## NAD biosynthesis, tryptophan => quinolinate => NAD (module M00912, partly present)
1) L-Tryptophan <=> L-Formylkynurenine. L-Tryptophan + Oxygen <=> L-Formylkynurenine (R00678, EC 1.13.11.11). Catalysed by tryptophan 2,3-dioxygenase: kynA (G127AT_06340).
2) L-Formylkynurenine <=> L-Kynurenine. Reaction R01959. No gene is listed for this step.
3) L-Kynurenine <=> 3-Hydroxy-L-kynurenine. Reaction R01960. No gene is listed for this step.
4) 3-Hydroxy-L-kynurenine <=> 3-Hydroxyanthranilate. 3-Hydroxy-L-kynurenine + H2O <=> 3-Hydroxyanthranilate + L-Alanine (R02668, EC 3.7.1.3). Catalysed by kynureninase: G127AT_06350.
5) 3-Hydroxyanthranilate <=> 2-Amino-3-carboxymuconate semialdehyde. Reaction R02665. No gene is listed for this step.
6) 2-Amino-3-carboxymuconate semialdehyde <=> Quinolinate. Quinolinate + H2O <=> 2-Amino-3-carboxymuconate semialdehyde (R04293). Non-enzymatic.
7) Quinolinate <=> Nicotinate D-ribonucleotide. Reaction R03348 (G127AT_13255), as in step 3 of module M00115.
8) Nicotinate D-ribonucleotide <=> Deamino-NAD+. Reaction R03005 (nadD), as in step 4 of module M00115.
9) Deamino-NAD+ <=> NAD+. Reaction R00189 (nadE), as in step 5 of module M00115.

## Ascorbate degradation, ascorbate => D-xylulose-5P (module M00550, partly present)
1) Ascorbate <=> L-Ascorbate 6-phosphate. Protein N(pi)-phospho-L-histidine + Ascorbate <=> Protein histidine + L-Ascorbate 6-phosphate (R07671, EC 2.7.1.194). Catalysed by ascorbate PTS system EIIA or EIIAB component: G127AT_03535.
2) L-Ascorbate 6-phosphate <=> 3-Dehydro-L-gulonate 6-phosphate. Reaction R07677. No gene is listed for this step.
3) 3-Dehydro-L-gulonate 6-phosphate <=> L-Xylulose 5-phosphate. 3-Dehydro-L-gulonate 6-phosphate + H+ <=> L-Xylulose 5-phosphate + CO2 (R07125, EC 4.1.1.85). Catalysed by 3-dehydro-L-gulonate-6-phosphate decarboxylase: G127AT_06035.
4) L-Xylulose 5-phosphate <=> L-Ribulose 5-phosphate. L-Ribulose 5-phosphate <=> L-Xylulose 5-phosphate (R03244, EC 5.1.3.22). Catalysed by L-ribulose-5-phosphate 3-epimerase: G127AT_06030.
5) L-Ribulose 5-phosphate <=> D-Xylulose 5-phosphate (R05850, EC 5.1.3.4). Catalysed by L-ribulose-5-phosphate 4-epimerase: G127AT_06025, G127AT_10535.

## Fatty acid biosynthesis, initiation (module M00082, partly present)
1) Acetyl-CoA <=> Malonyl-CoA. ATP + Acetyl-CoA + HCO3- <=> ADP + Orthophosphate + Malonyl-CoA (R00742, EC 6.4.1.2). Catalysed by acetyl-CoA/propionyl-CoA/long-chain acyl-CoA carboxylase, biotin carboxylase, biotin carboxyl carrier protein: G127AT_03515, G127AT_13950.
2) Malonyl-CoA <=> Malonyl-[acyl-carrier protein]. Malonyl-CoA + Acyl-carrier protein <=> CoA + Malonyl-[acyl-carrier protein] (R01626, EC 2.3.1.39). Catalysed by [acyl-carrier-protein] S-malonyltransferase: G127AT_00710.
3) From the substrate of step 1: Acetyl-CoA <=> Acetyl-[acyl-carrier protein]. Reaction R01624. No gene is listed for this step.
4) Acetyl-[acyl-carrier protein] + Malonyl-[acyl-carrier protein] <=> Acetoacetyl-[acp]. Acetyl-[acyl-carrier protein] + Malonyl-[acyl-carrier protein] <=> Acetoacetyl-[acp] + CO2 + Acyl-carrier protein (R04355, EC 2.3.1.179). Catalysed by 3-oxoacyl-[acyl-carrier-protein] synthase II: G127AT_00725.
- Alternative to steps 3-4: Acetyl-CoA + Malonyl-[acyl-carrier protein] <=> Acetoacetyl-[acp]. Acetyl-CoA + Malonyl-[acyl-carrier protein] <=> Acetoacetyl-[acp] + CoA + CO2 (R10707, EC 2.3.1.180). Catalysed by 3-oxoacyl-[acyl-carrier-protein] synthase III: G127AT_00715.

## Semi-phosphorylative Entner-Doudoroff pathway, gluconate => glycerate-3P (module M00308, partly present)
1) D-Gluconic acid <=> 2-Dehydro-3-deoxy-D-gluconate. Reaction R01538. No gene is listed for this step.
2) 2-Dehydro-3-deoxy-D-gluconate <=> 2-Dehydro-3-deoxy-6-phospho-D-gluconate. ATP + 2-Dehydro-3-deoxy-D-gluconate <=> ADP + 2-Dehydro-3-deoxy-6-phospho-D-gluconate (R01541, EC 2.7.1.45). Catalysed by 2-dehydro-3-deoxygluconokinase: G127AT_06055, G127AT_11310.
3) 2-Dehydro-3-deoxy-6-phospho-D-gluconate <=> D-Glyceraldehyde 3-phosphate + Pyruvate (R05605, EC 4.1.2.14). Catalysed by 2-dehydro-3-deoxyphosphogluconate aldolase / (4S)-4-hydroxy-2-oxoglutarate aldolase: G127AT_09035.
4) D-Glyceraldehyde 3-phosphate <=> 3-Phospho-D-glyceroyl phosphate. Reaction R01061 (G127AT_03765, gap), as in step 6 of module M00001.
5) 3-Phospho-D-glyceroyl phosphate <=> 3-Phospho-D-glycerate. Reaction R01512 (G127AT_15640), as in step 7 of module M00001.

## Molybdenum cofactor biosynthesis, GTP => molybdenum cofactor (module M00880, partly present)
1) GTP <=> (8S)-3',8-Cyclo-7,8-dihydroguanosine 5'-triphosphate. GTP + S-Adenosyl-L-methionine + Reduced acceptor <=> (8S)-3',8-Cyclo-7,8-dihydroguanosine 5'-triphosphate + 5'-Deoxyadenosine + L-Methionine + Acceptor (R09394, EC 4.1.99.22). Catalysed by GTP 3',8-cyclase: moaA (G127AT_11115).
2) (8S)-3',8-Cyclo-7,8-dihydroguanosine 5'-triphosphate <=> Precursor Z. (8S)-3',8-Cyclo-7,8-dihydroguanosine 5'-triphosphate + H2O <=> Precursor Z + Diphosphate (R11372, EC 4.6.1.17). Catalysed by cyclic pyranopterin monophosphate synthase: moaC (G127AT_11135).
3) Precursor Z <=> Molybdopterin. Precursor Z + 2 Thiocarboxy-[sulfur-carrier protein] <=> Molybdopterin + 2 Sulfur-carrier protein (R09395, EC 2.8.1.12). Catalysed by molybdopterin synthase catalytic subunit: G127AT_11110.
4) Molybdopterin <=> Adenylated molybdopterin. Reaction R09726. No gene is listed for this step.
5) Adenylated molybdopterin <=> Molybdoenzyme molybdenum cofactor. Adenylated molybdopterin + Molybdate <=> Molybdoenzyme molybdenum cofactor + AMP + H2O (R09735, EC 2.10.1.1). Catalysed by molybdopterin molybdotransferase: G127AT_11140.
